AGORA2 Streptococcus gallolyticus subsp gallolyticus TX20005: Nucleotide interconversion
Organism: Streptococcus gallolyticus subsp gallolyticus TX20005
64 reactions and 50 genes.

- AMP + ATP <=> 2 ADP in the cytosol. Adenylate Kinase (EC 2.7.4.3), encoded by 545774.3.57_17.peg.
- AMP + GTP <=> ADP + GDP in the cytosol. Adentylate Kinase (GTP) (EC 2.7.4.10, 2.7.4.4), encoded by 545774.3.57_17.peg.
- ATP => 3,5-cyclic AMP(1-) + Diphosphate in the cytosol. Adenylate Cyclase (EC 4.6.1.1), encoded by (HMPREF9352_RS04980 or FOC63_RS09350) or (FOC63_RS09350 or HMPREF9352_RS04980).
- Adenosine + ATP => ADP + AMP + H+ in the cytosol. Adenosine Kinase (EC 2.7.1.20, 2.7.1.74), encoded by WP_009854708.1 or HMPREF9352_RS07960.
- ADPribose + H2O => AMP + 2 H+ + alpha-D-Ribose 5-phosphate in the cytosol. ADPribose Diphosphatase (EC 3.6.1.13), encoded by HMPREF9352_RS07130 or HMPREF9352_RS08075 or FOC63_RS01205 or FOC63_RS00255.
- H2O + adenosine 3,5-bismonophosphate(4-) => AMP + phosphate in the cytosol. 3, 5-Bisphosphate Nucleotidase (EC 3.1.3.7, 3.1.3.97), no gene assigned.
- ATP + Cytidine => ADP + CMP + H+ in the cytosol. ATPcytidine 5-Phosphotransferase (EC 2.7.1.213, 2.7.1.48), encoded by HMPREF9352_RS03730 or udk.
- Cytidine + GTP => CMP + GDP + H+ in the cytosol. cytidine kinase (GTP) (EC 2.7.1.213, 2.7.1.48), encoded by HMPREF9352_RS03730 or udk.
- ATP + CMP <=> ADP + CDP in the cytosol. Cytidylate Kinase (CMP) (EC 2.7.4.14, 2.7.4.25), encoded by cmk or HMPREF9352_RS06725.
- AMP + CTP <=> ADP + CDP in the cytosol. adenylate kinase (CTP), encoded by 545774.3.57_17.peg.
- ATP + CDP <=> ADP + CTP in the cytosol. Nucleoside-Diphosphate Kinase (ATP:CDP) (EC 2.7.4.6), encoded by HMPREF9352_RS07080 or ndk.
- CTP + Reduced thioredoxin => dCTP + H2O + Oxidized thioredoxin in the cytosol. ribonucleoside-triphosphate reductase (CTP) (EC 1.17.4.2), encoded by HMPREF9352_RS10400.
- AMP + dCTP <=> ADP + dCDP in the cytosol. adenylate kinase (dCTP), encoded by 545774.3.57_17.peg.
- ATP + dCMP <=> ADP + dCDP in the cytosol. Cytidylate Kinase (dCMP) (EC 2.7.4.13, 2.7.4.14, 2.7.4.25), encoded by cmk or HMPREF9352_RS06725.
- ATP + dCDP <=> ADP + dCTP in the cytosol. Nucleoside-Diphosphate Kinase (ATP:dCDP) (EC 2.7.4.6), encoded by HMPREF9352_RS07080 or ndk.
- CDP + Reduced thioredoxin => dCDP + H2O + Oxidized thioredoxin in the cytosol. Ribonucleoside-Diphosphate Reductase (CDP) (EC 1.17.4.1), encoded by HMPREF9352_RS03440 and HMPREF9352_RS00715 and HMPREF9352_RS03435.
- 2-deoxyadenosine + H2O + H+ => Deoxyinosine + Ammonium in the cytosol. Deoxyadenosine Deaminase (EC 3.5.4.4), encoded by add or HMPREF9352_RS07310.
- ATP + 2-deoxyadenosine => ADP + dAMP(2-) + H+ in the cytosol. Deoxyadenosine Kinase (EC 2.7.1.145, 2.7.1.74, 2.7.1.76), encoded by HMPREF9352_RS02280 and (HMPREF9352_RS02280 or FOC63_RS06635).
- ATP + dAMP(2-) <=> ADP + dADP in the cytosol. ATP:AMP Phosphotransferase Ec:2.7.4.11, encoded by HMPREF9352_RS00305 or FOC63_RS04430.
- AMP + dATP <=> ADP + dADP in the cytosol. adenylate kinase (dATP), encoded by 545774.3.57_17.peg.
- dATP + GMP <=> dADP + GDP in the cytosol. guanylate kinase (GMPdATP) (EC 2.7.4.8), encoded by HMPREF9352_RS02140 or gmk.
- ATP + dADP <=> ADP + dATP in the cytosol. Nucleoside-Diphosphate Kinase (ATP:dADP) (EC 2.7.4.6), encoded by HMPREF9352_RS07080 or ndk.
- ATP + Deoxyuridine => ADP + dUMP + H+ in the cytosol. Deoxyuridine Kinase (ATP:Deoxyuridine) (EC 2.7.1.145, 2.7.1.21), encoded by HMPREF9352_RS05080 or FOC63_RS09450.
- dUMP + 5,10-Methylenetetrahydrofolate => 7,8-Dihydrofolate + dTMP in the cytosol. Thymidylate Synthase (EC 2.1.1.45), encoded by 545774.3.818_20.peg.
- ATP + dTMP => ADP + dTDP in the cytosol. DTMP Kinase (EC 2.7.4.12, 2.7.4.13, 2.7.4.9), encoded by HMPREF9352_RS08240 or tmk.
- AMP + dTTP <=> ADP + dTDP in the cytosol. adenylate kinase (dTTP), encoded by 545774.3.57_17.peg.
- ATP + dTDP <=> ADP + dTTP in the cytosol. Nucleoside-Diphosphate Kinase (ATP:dTDP) (EC 2.7.4.6), encoded by HMPREF9352_RS07080 or ndk.
- ATP + dUMP <=> ADP + dUDP in the cytosol. ATP:dUMP Phosphotransferase (EC 3.2.1.18), encoded by (gmk or HMPREF9352_RS02140) or tmk.
- AMP + dUTP <=> ADP + dUDP in the cytosol. adenylate kinase (dUTP), encoded by 545774.3.57_17.peg.
- ATP + dUDP <=> ADP + dUTP in the cytosol. Nucleoside-Diphosphate Kinase (ATP:dUDP) (EC 2.7.4.6), encoded by HMPREF9352_RS07080 or ndk.
- Deoxyuridine + phosphate <=> 2-Deoxy-D-ribose 1-phosphate + uracil in the cytosol. Deoxyuridine Phosphorylase (EC 2.4.2.1, 2.4.2.2, 2.4.2.3, 2.4.2.4), encoded by (HMPREF9352_RS00105 or HMPREF9352_RS04625 or HMPREF9352_RS04640) or (deoD or FOC63_RS08985).
- H2O + Inosine => Hypoxanthine + D-ribose in the cytosol. Inosine hydrolase (EC 3.2.2.8), encoded by mutM.
- ATP + GDP <=> ADP + GTP in the cytosol. Nucleoside-Diphosphate Kinase (ATP:GDP) (EC 2.7.4.6), encoded by HMPREF9352_RS07080 or ndk.
- ATP + dIDP <=> ADP + dITP(4-) in the cytosol. Nucleoside-Diphosphate Kinase (ATP:DIDP) (EC 2.7.4.6), encoded by ndk.
- ATP + UDP <=> ADP + UTP in the cytosol. Nucleoside-Diphosphate Kinase (ATP:UDP) (EC 2.7.4.6), encoded by 545774.3.1000_16.peg.
- ATP + Ammonium + UTP => ADP + CTP + 2 H+ + phosphate in the cytosol. CTP Synthase (NH3) (EC 6.3.4.2), encoded by HMPREF9352_RS01205 or (HMPREF9352_RS09910 or FOC63_RS03050).
- Cytidine + UTP => CMP + H+ + UDP in the cytosol. UTPcytidine 5-phosphotransferase (EC 2.7.1.48), encoded by HMPREF9352_RS03730 or udk.
- Reduced thioredoxin + UTP => dUTP + H2O + Oxidized thioredoxin in the cytosol. ribonucleoside-triphosphate reductase (UTP) (EC 1.17.4.2), encoded by HMPREF9352_RS10400.
- AMP + UTP <=> ADP + UDP in the cytosol. Uridine triphosphate:AMP phosphotransferase (EC 2.7.4.10), encoded by 545774.3.57_17.peg.
- ATP + Nucleoside phosphate <=> ADP + Nucleoside diphosphate in the cytosol. ATP:nucleoside-phosphate phosphotransferase, encoded by HMPREF9352_RS02140 or gmk.
- H2O + Guanosine 3,5-bis(diphosphate) => GDP + Diphosphate in the cytosol. guanosine-3,5-bis(diphosphate) 3-diphosphatase (EC 3.1.7.2), encoded by HMPREF9352_RS04095.
- Adenosine + phosphate <=> Adenine + alpha-D-Ribose 1-phosphate in the cytosol. Purine-Nucleoside Phosphorylase (Adenosine) (EC 2.4.2.1), encoded by (HMPREF9352_RS00105 or HMPREF9352_RS04625 or HMPREF9352_RS04640) or (deoD or FOC63_RS08985).
- phosphate + xanthosine <=> alpha-D-Ribose 1-phosphate + Xanthine in the cytosol. Purine-Nucleoside Phosphorylase (Xanthosine) (EC 2.4.2.-, 2.4.2.1), encoded by (HMPREF9352_RS00105 or HMPREF9352_RS04625 or HMPREF9352_RS04640) or (deoD or FOC63_RS08985).
- ADP + Reduced thioredoxin => dADP + H2O + Oxidized thioredoxin in the cytosol. Ribonucleoside-Diphosphate Reductase (ADP) (EC 1.17.4.1), encoded by HMPREF9352_RS03435 and HMPREF9352_RS00715 and HMPREF9352_RS03440.
- GDP + Reduced thioredoxin => dGDP + H2O + Oxidized thioredoxin in the cytosol. Ribonucleoside-Diphosphate Reductase (GDP) (EC 1.17.4.1), encoded by HMPREF9352_RS00715 and HMPREF9352_RS03440 and HMPREF9352_RS03435.
- AMP + dGTP <=> ADP + dGDP in the cytosol. adenylate kinase (dGTP), encoded by 545774.3.57_17.peg.
- ATP + dGMP <=> ADP + dGDP in the cytosol. Deoxyguanylate Kinase (dGMP:ATP) (EC 2.7.4.12, 2.7.4.13, 2.7.4.8), encoded by (gmk or HMPREF9352_RS02140) or (gmk or HMPREF9352_RS02140).
- ATP + dGDP <=> ADP + dGTP in the cytosol. Nucleoside-Diphosphate Kinase (ATP:dGDP) (EC 2.7.4.6), encoded by HMPREF9352_RS07080 or ndk.
- dGTP + H2O => Deoxyguanosine + triphosphate(5-) in the cytosol. Nucleoside triphosphate tripolyhydrolase (EC 3.1.5.1), encoded by HMPREF9352_RS07415.
- ATP + Deoxyguanosine => ADP + dGMP + H+ in the cytosol. ATP:Deoxyguanosine 5-Phosphotransferase (EC 2.7.1.113), encoded by (HMPREF9352_RS02280 and (HMPREF9352_RS02280 or FOC63_RS06635)) or HMPREF9352_RS02280.
- AMP + triphosphate(5-) <=> ADP + Diphosphate in the cytosol. adenylate kinase (Inorganic triphosphate) (EC 2.7.4.3), encoded by HMPREF9352_RS00305 or FOC63_RS04430.
- Reduced thioredoxin + UDP => dUDP + H2O + Oxidized thioredoxin in the cytosol. Ribonucleoside-Diphosphate Reductase (UDP) (EC 1.17.4.1), encoded by HMPREF9352_RS03435 and HMPREF9352_RS00715 and HMPREF9352_RS03440.
- ATP + Reduced thioredoxin => dATP + H2O + Oxidized thioredoxin in the cytosol. ribonucleoside-triphosphate reductase (ATP) (EC 1.17.4.2), encoded by HMPREF9352_RS10400.
- GTP + Reduced thioredoxin => dGTP + H2O + Oxidized thioredoxin in the cytosol. ribonucleoside-triphosphate reductase (GTP) (EC 1.17.4.2), encoded by HMPREF9352_RS10400.
- ATP + Thymidine => ADP + dTMP + H+ in the cytosol. Thymidine Kinase (ATP:Thymidine) (EC 2.7.1.145, 2.7.1.21), encoded by FOC63_RS09450 or HMPREF9352_RS05080.
- ATP + UMP <=> ADP + UDP in the cytosol. UMP Kinase (EC 2.7.4.14, 2.7.4.22, 2.7.4.4), encoded by (HMPREF9352_RS00305 or FOC63_RS04430) or (gmk or HMPREF9352_RS02140).
- Guanosine + H2O + H+ <=> Ammonium + xanthosine in the cytosol. Guanosine Aminohydrolase (EC 3.5.4.15), encoded by hisI or HMPREF9352_RS07200.
- L-aspartate + GTP + IMP => N6-(1,2-Dicarboxyethyl)-AMP + GDP + 2 H+ + phosphate in the cytosol. Adenylosuccinate Synthase (EC 6.3.4.4), encoded by 545774.3.1642.peg.
- Cytidine + ITP(3-) => CMP + H+ + IDP(3-) in the cytosol. ITPcytidine 5-phosphotransferase (EC 2.7.4.14), encoded by HMPREF9352_RS06725 or cmk.
- ATP + IDP(3-) <=> ADP + ITP(3-) in the cytosol. Nucleoside-Diphosphate Kinase (ATP:IDP) (EC 2.7.4.6), encoded by HMPREF9352_RS07080 or ndk.
- ATP + GMP <=> ADP + GDP in the cytosol. Guanylate Kinase (GMP:ATP) (EC 2.7.4.8), encoded by (HMPREF9352_RS02140 or gmk) or (HMPREF9352_RS02140 or gmk).
- GMP + 2 H+ + NADPH => IMP + NADP+ + Ammonium in the cytosol. GMP Reductase (EC 1.7.1.7), encoded by 545774.3.576.peg.
- H2O + IMP + NAD+ => H+ + NADH + Xanthosine 5-phosphate in the cytosol. IMP Dehydrogenase (EC 1.1.1.205), encoded by 545774.3.601_19.peg.
- ATP + L-glutamine + H2O + Xanthosine 5-phosphate => AMP + L-glutamate + GMP + 2 H+ + Diphosphate in the cytosol. GMP Synthase (EC 6.3.5.2), encoded by 545774.3.1892_17.peg.

Genes: 545774.3.57_17.peg, HMPREF9352_RS00305, FOC63_RS04430, HMPREF9352_RS04980, FOC63_RS09350, WP_009854708.1, HMPREF9352_RS07960, HMPREF9352_RS07130, HMPREF9352_RS08075, FOC63_RS01205, FOC63_RS00255, 545774.3.1642.peg, HMPREF9352_RS01205, HMPREF9352_RS09910, FOC63_RS03050, HMPREF9352_RS03730, udk, HMPREF9352_RS06725, cmk, add, HMPREF9352_RS07310, HMPREF9352_RS02280, FOC63_RS06635, gmk, HMPREF9352_RS02140, HMPREF9352_RS08240, tmk, HMPREF9352_RS05080, FOC63_RS09450, HMPREF9352_RS00105, HMPREF9352_RS04625, HMPREF9352_RS04640, deoD, FOC63_RS08985, 545774.3.576.peg, 545774.3.1892_17.peg, 545774.3.601_19.peg, mutM, HMPREF9352_RS07080, ndk, 545774.3.1000_16.peg, HMPREF9352_RS07415, HMPREF9352_RS04095, HMPREF9352_RS03435, HMPREF9352_RS00715, HMPREF9352_RS03440, HMPREF9352_RS10400, 545774.3.818_20.peg, hisI, HMPREF9352_RS07200